AGORA2 Streptococcus agalactiae GB00245: Nucleotide salvage pathway
Organism: Streptococcus agalactiae GB00245
4 reactions and 8 genes.

1. Adenine Phosphoribosyltransferase, EC 2.4.2.7, 2.4.2.8
   Adenine + 5-Phospho-alpha-D-ribose 1-diphosphate => AMP + Diphosphate  (cytosol)
   Genes: SAG0320_RS115300 or QOR44_RS06015

2. Guanine Phosphoribosyltransferase, EC 2.4.2.22, 2.4.2.7, 2.4.2.8
   Guanine + 5-Phospho-alpha-D-ribose 1-diphosphate => GMP + Diphosphate  (cytosol)
   Genes: SAG0320_RS117390 or hpt

3. Hypoxanthine Phosphoribosyltransferase (Hypoxanthine), EC 2.4.2.8
   Hypoxanthine + 5-Phospho-alpha-D-ribose 1-diphosphate => IMP + Diphosphate  (cytosol)
   Genes: SAG0320_RS117390 or hpt

4. uracil phosphoribosyltransferase, EC 2.4.2.9
   5-Phospho-alpha-D-ribose 1-diphosphate + uracil => Diphosphate + UMP  (cytosol)
   Genes: SAG0320_RS117045 and (WP_000155910.1 or upp or SAG0320_RS117045 or SAG0320_RS112800)